A KEGG organism pathway
Organism: Eikenella corrodens (Prokaryotes > Bacteria > Betaproteobacteria > Eikenella)
Genes are placed on KEGG's reference pathway by orthology. The organism may not use every step.

## Reaction sequence 1
(1) D-Fructose 6-phosphate => D-Glucosamine 6-phosphate. L-Glutamine + D-Fructose 6-phosphate <=> L-Glutamate + D-Glucosamine 6-phosphate (R00768, EC 2.6.1.16). Catalysed by glutamine---fructose-6-phosphate transaminase (isomerizing): glmS (SAMEA4412678_1729).
(2) D-Glucosamine 6-phosphate => alpha-D-Glucosamine 1-phosphate. alpha-D-Glucosamine 1-phosphate <=> D-Glucosamine 6-phosphate (R02060, EC 5.4.2.10). Catalysed by phosphoglucosamine mutase: glmM (SAMEA4412678_1544).
(3) alpha-D-Glucosamine 1-phosphate => N-Acetyl-alpha-D-glucosamine 1-phosphate. Acetyl-CoA + alpha-D-Glucosamine 1-phosphate <=> CoA + N-Acetyl-alpha-D-glucosamine 1-phosphate (R05332, EC 2.3.1.157). Catalysed by bifunctional UDP-N-acetylglucosamine pyrophosphorylase / glucosamine-1-phosphate N-acetyltransferase: glmU (SAMEA4412678_1485).
(4) N-Acetyl-alpha-D-glucosamine 1-phosphate => UDP-N-acetyl-alpha-D-glucosamine. UTP + N-Acetyl-alpha-D-glucosamine 1-phosphate <=> Diphosphate + UDP-N-acetyl-alpha-D-glucosamine (R00416, EC 2.7.7.23). Catalysed by bifunctional UDP-N-acetylglucosamine pyrophosphorylase / glucosamine-1-phosphate N-acetyltransferase: glmU.
(5) UDP-N-acetyl-alpha-D-glucosamine => UDP-N-acetyl-3-(1-carboxyvinyl)-D-glucosamine. Phosphoenolpyruvate + UDP-N-acetyl-alpha-D-glucosamine <=> UDP-N-acetyl-3-(1-carboxyvinyl)-D-glucosamine + Orthophosphate (R00660, EC 2.5.1.7). Catalysed by UDP-N-acetylglucosamine 1-carboxyvinyltransferase: murA (SAMEA4412678_0195).
(6) UDP-N-acetyl-3-(1-carboxyvinyl)-D-glucosamine => UDP-N-acetylmuramate. UDP-N-acetylmuramate + NAD+ <=> UDP-N-acetyl-3-(1-carboxyvinyl)-D-glucosamine + NADH + H+ (R03191, EC 1.3.1.98). Catalysed by UDP-N-acetylmuramate dehydrogenase: murB (SAMEA4412678_1274). Alternatively: UDP-N-acetylmuramate + NADP+ <=> UDP-N-acetyl-3-(1-carboxyvinyl)-D-glucosamine + NADPH + H+ (R03192, EC 1.3.1.98). Catalysed by UDP-N-acetylmuramate dehydrogenase: murB.

## Reaction sequence 2
(1) Sedoheptulose 7-phosphate <=> D-glycero-beta-D-manno-Heptose 7-phosphate (R05645, EC 5.3.1.28). Catalysed by D-sedoheptulose 7-phosphate isomerase: gmhA (SAMEA4412678_0306).
(2) D-glycero-beta-D-manno-Heptose 7-phosphate => D-glycero-beta-D-manno-Heptose 1,7-bisphosphate. ATP + D-glycero-beta-D-manno-Heptose 7-phosphate <=> ADP + D-glycero-beta-D-manno-Heptose 1,7-bisphosphate (R05646, EC 2.7.1.167). Catalysed by D-glycero-beta-D-manno-heptose-7-phosphate kinase: hldE_2 (SAMEA4412678_1967).
(3) D-glycero-beta-D-manno-Heptose 1,7-bisphosphate => D-glycero-beta-D-manno-Heptose 1-phosphate. D-glycero-beta-D-manno-Heptose 1,7-bisphosphate + H2O <=> D-glycero-beta-D-manno-Heptose 1-phosphate + Orthophosphate (R05647, EC 3.1.3.82). Catalysed by D-glycero-D-manno-heptose 1,7-bisphosphate phosphatase: gmhB (SAMEA4412678_1626).
(4) D-glycero-beta-D-manno-Heptose 1-phosphate => ADP-D-glycero-beta-D-manno-heptose. ATP + D-glycero-beta-D-manno-Heptose 1-phosphate <=> Diphosphate + ADP-D-glycero-beta-D-manno-heptose (R05644, EC 2.7.7.70). Catalysed by D-glycero-beta-D-manno-heptose 1-phosphate adenylyltransferase: hldE_1 (SAMEA4412678_1182).
(5) ADP-D-glycero-beta-D-manno-heptose <=> ADP-L-glycero-beta-D-manno-heptose (R05176, EC 5.1.3.20). Catalysed by ADP-L-glycero-D-manno-heptose 6-epimerase: hldD (SAMEA4412678_1336).

## Reaction sequence 3
(1) D-Ribulose 5-phosphate => D-Arabinose 5-phosphate. D-Arabinose 5-phosphate <=> D-Ribulose 5-phosphate (R01530, EC 5.3.1.13). Catalysed by arabinose-5-phosphate isomerase: kdsD (SAMEA4412678_0017).
(2) D-Arabinose 5-phosphate => 3-Deoxy-D-manno-octulosonate 8-phosphate. 3-Deoxy-D-manno-octulosonate 8-phosphate + Orthophosphate <=> Phosphoenolpyruvate + D-Arabinose 5-phosphate + H2O (R03254, EC 2.5.1.55). Catalysed by 2-dehydro-3-deoxyphosphooctonate aldolase (KDO 8-P synthase): kdsA (SAMEA4412678_0644).
(3) 3-Deoxy-D-manno-octulosonate 8-phosphate => 3-Deoxy-D-manno-octulosonate. 3-Deoxy-D-manno-octulosonate 8-phosphate + H2O <=> 3-Deoxy-D-manno-octulosonate + Orthophosphate (R03350, EC 3.1.3.45). Catalysed by 3-deoxy-D-manno-octulosonate 8-phosphate phosphatase (KDO 8-P phosphatase): kdsC (SAMEA4412678_0949).
(4) 3-Deoxy-D-manno-octulosonate => CMP-3-deoxy-D-manno-octulosonate. CTP + 3-Deoxy-D-manno-octulosonate <=> Diphosphate + CMP-3-deoxy-D-manno-octulosonate (R03351, EC 2.7.7.38). Catalysed by 3-deoxy-manno-octulosonate cytidylyltransferase (CMP-KDO synthetase): kdsB (SAMEA4412678_1825).

## Reaction sequence 4
(1) D-Glucose 1-phosphate => dTDP-glucose. dTTP + D-Glucose 1-phosphate <=> Diphosphate + dTDP-glucose (R02328, EC 2.7.7.24). Catalysed by glucose-1-phosphate thymidylyltransferase: rmlA2 (SAMEA4412678_0552).
(2) dTDP-glucose => dTDP-4-oxo-6-deoxy-D-glucose. dTDP-glucose <=> dTDP-4-oxo-6-deoxy-D-glucose + H2O (R06513, EC 4.2.1.46). Catalysed by dTDP-glucose 4,6-dehydratase: rffG (SAMEA4412678_0550).
(3) dTDP-4-oxo-6-deoxy-D-glucose <=> dTDP-4-dehydro-beta-L-rhamnose (R06514, EC 5.1.3.13). Catalysed by dTDP-4-dehydrorhamnose 3,5-epimerase: rfbC_1 (SAMEA4412678_0556), rfbC_2 (SAMEA4412678_1627).
(4) dTDP-4-dehydro-beta-L-rhamnose => dTDP-L-rhamnose. dTDP-L-rhamnose + NADP+ <=> dTDP-4-dehydro-beta-L-rhamnose + NADPH + H+ (R02777, EC 1.1.1.133). Catalysed by dTDP-4-dehydrorhamnose reductase: rfbD (SAMEA4412678_0557).

## Reaction sequence 5 (genes listed for only part of it)
(1) 1,6-Anhydro-N-acetyl-beta-muramate => N-Acetylmuramic acid 6-phosphate. ATP + 1,6-Anhydro-N-acetyl-beta-muramate + H2O <=> ADP + N-Acetylmuramic acid 6-phosphate (R12755, EC 2.7.1.170). Catalysed by anhydro-N-acetylmuramic acid kinase: anmK (SAMEA4412678_0128).
(2) N-Acetylmuramic acid 6-phosphate => N-Acetylmuramate. N-Acetylmuramic acid 6-phosphate + H2O <=> N-Acetylmuramate + Orthophosphate (R11785, EC 3.1.3.105). Catalysed by N-acetyl-D-muramate 6-phosphate phosphatase: gph_3 (SAMEA4412678_2051).
(3) N-Acetylmuramate => N-Acetylmuramic acid alpha-1-phosphate. N-Acetylmuramate + ATP <=> N-Acetylmuramic acid alpha-1-phosphate + ADP (R11024, EC 2.7.1.221). Catalysed by N-acetylmuramate 1-kinase: SAMEA4412678_1666.
(4) N-Acetylmuramic acid alpha-1-phosphate => UDP-N-acetylmuramate. Reaction R11025. No gene is listed for this step.

## Reaction sequence 6 (genes listed for only part of it)
(1) alpha-D-Glucose => alpha-D-Glucose 6-phosphate. Reaction R01786 or R02189. No gene is listed for this step.
(2) alpha-D-Glucose 6-phosphate => D-Glucose 1-phosphate. D-Glucose 1-phosphate <=> alpha-D-Glucose 6-phosphate (R00959, EC 5.4.2.2). Catalysed by phosphomannomutase / phosphoglucomutase: algC (SAMEA4412678_0080).
(3) D-Glucose 1-phosphate => UDP-glucose. UTP + D-Glucose 1-phosphate <=> Diphosphate + UDP-glucose (R00289, EC 2.7.7.9). Catalysed by UTP--glucose-1-phosphate uridylyltransferase: gtaB (SAMEA4412678_0998).

## Reaction sequence 7 (genes listed for only part of it)
(1) Sedoheptulose 7-phosphate <=> D-glycero-alpha-D-manno-Heptose 7-phosphate (R09769, EC 5.3.1.28). Catalysed by D-sedoheptulose 7-phosphate isomerase: gmhA.
(2) D-glycero-alpha-D-manno-Heptose 7-phosphate => D-glycero-alpha-D-manno-Heptose 1,7-bisphosphate. Reaction R09770. No gene is listed for this step.
(3) D-glycero-alpha-D-manno-Heptose 1,7-bisphosphate => D-glycero-alpha-D-manno-Heptose 1-phosphate. D-glycero-alpha-D-manno-Heptose 1,7-bisphosphate + H2O <=> D-glycero-alpha-D-manno-Heptose 1-phosphate + Orthophosphate (R09771, EC 3.1.3.83). Catalysed by D-glycero-D-manno-heptose 1,7-bisphosphate phosphatase: gmhB.
(4) D-glycero-alpha-D-manno-Heptose 1-phosphate => GDP-D-glycero-alpha-D-manno-heptose. Reaction R09772. No gene is listed for this step.

## Further reactions
- UDP-N-acetyl-alpha-D-glucosamine => UDP-2-acetamido-2,6-dideoxy-beta-L-arabino-hexos-4-ulose. UDP-N-acetyl-alpha-D-glucosamine <=> UDP-2-acetamido-2,6-dideoxy-beta-L-arabino-hexos-4-ulose + H2O (R09697, EC 4.2.1.115). Catalysed by UDP-N-acetylglucosamine 4,6-dehydratase: capD (SAMEA4412678_0519).
- Pseudaminic acid => CMP-pseudaminic acid. Pseudaminic acid + CTP <=> CMP-pseudaminic acid + Diphosphate (R09843, EC 2.7.7.81). Catalysed by pseudaminic acid cytidylyltransferase: neuA (SAMEA4412678_0511).
- D-Mannose 6-phosphate <=> D-Mannose 1-phosphate (R01818, EC 5.4.2.8). Catalysed by phosphomannomutase / phosphoglucomutase: algC.
- UDP-glucose <=> UDP-alpha-D-galactose (R00291, EC 5.1.3.2). Catalysed by UDP-glucose 4-epimerase: galE (SAMEA4412678_1400).
- alpha-D-Glucose 6-phosphate <=> D-Fructose 6-phosphate (R13199, EC 5.3.1.9). Catalysed by glucose-6-phosphate isomerase: pgi (SAMEA4412678_0850).
- N-Acetyl-D-glucosamine => N-Acetyl-alpha-D-glucosamine 1-phosphate. N-Acetyl-D-glucosamine + ATP <=> N-Acetyl-alpha-D-glucosamine 1-phosphate + ADP (R08968, EC 2.7.1.162, 2.7.1.-). Catalysed by N-acetylmuramate 1-kinase: SAMEA4412678_1666.
- D-Fructose => D-Fructose 6-phosphate. ATP + D-Fructose <=> ADP + D-Fructose 6-phosphate (R00760, EC 2.7.1.4). Catalysed by fructokinase: iolC (SAMEA4412678_0173).

Name of this pathway: Biosynthesis of nucleotide sugars - Eikenella corrodens
KEGG pathway ecor01250
Class: Pathway map

## Modules complete in this genome
- CMP-KDO biosynthesis, ribulose-5P => CMP-KDO (M00063)
- ADP-LDmanHep biosynthesis, sedoheptulose-7P => ADP-LDmanHep (M00064)
- dTDP-L-Rha biosynthesis, Glc-1P => dTDP-L-Rha (M00793)
- UDP-GlcNAc biosynthesis, prokaryotes, Fru-6P => UDP-GlcNAc (M00909)
- UDP-MurNAc biosynthesis, Fru-6P => UDP-MurNAc (M00995)
